Pathway: Arginine biosynthesis - Yersinia enterocolitica subsp. palearctica 105.5R(r) (serotype:O:9)
KEGG pathway yep00220
Organism: Yersinia enterocolitica subsp. palearctica 105.5R(r) (serotype:O:9) (Prokaryotes > Bacteria > Enterobacteria > Yersinia)
Derived from the reference map by orthology, which does not show that the pathway is active here.
Class: Metabolism > Amino acid metabolism

Ornithine biosynthesis, glutamate => ornithine (module M00028, complete in this genome):
(1) L-Glutamate => N-Acetyl-L-glutamate. Acetyl-CoA + L-Glutamate <=> CoA + N-Acetyl-L-glutamate (R00259, EC 2.3.1.1). Catalysed by amino-acid N-acetyltransferase: YE105_C0949.
(2) N-Acetyl-L-glutamate => N-Acetyl-L-glutamate 5-phosphate. ATP + N-Acetyl-L-glutamate <=> ADP + N-Acetyl-L-glutamate 5-phosphate (R02649, EC 2.7.2.8). Catalysed by acetylglutamate kinase: YE105_C0120.
(3) N-Acetyl-L-glutamate 5-phosphate => N-Acetyl-L-glutamate 5-semialdehyde. N-Acetyl-L-glutamate 5-semialdehyde + Orthophosphate + NADP+ <=> N-Acetyl-L-glutamate 5-phosphate + NADPH + H+ (R03443, EC 1.2.1.38). Catalysed by N-acetyl-gamma-glutamyl-phosphate reductase: YE105_C0119.
(4) N-Acetyl-L-glutamate 5-semialdehyde => N-Acetylornithine. N-Acetylornithine + 2-Oxoglutarate <=> N-Acetyl-L-glutamate 5-semialdehyde + L-Glutamate (R02283, EC 2.6.1.11). Catalysed by acetylornithine/N-succinyldiaminopimelate aminotransferase: YE105_C3672.
(5) N-Acetylornithine => L-Ornithine. N-Acetylornithine + H2O <=> Acetate + L-Ornithine (R00669, EC 3.5.1.16). Catalysed by acetylornithine deacetylase: YE105_C0118.

Arginine biosynthesis, ornithine => arginine (module M00844, complete in this genome):
(1) Carbamoyl phosphate + L-Ornithine => L-Citrulline. Carbamoyl phosphate + L-Ornithine <=> Orthophosphate + L-Citrulline (R01398, EC 2.1.3.3). Catalysed by ornithine carbamoyltransferase: YE105_C0507.
(2) L-Citrulline + L-Aspartate => N-(L-Arginino)succinate. ATP + L-Citrulline + L-Aspartate <=> AMP + Diphosphate + N-(L-Arginino)succinate (R01954, EC 6.3.4.5). Catalysed by argininosuccinate synthase: YE105_C1608.
(3) N-(L-Arginino)succinate => L-Arginine + Fumarate. N-(L-Arginino)succinate <=> Fumarate + L-Arginine (R01086, EC 4.3.2.1). Catalysed by argininosuccinate lyase: YE105_C0122.

Further reactions:
  N-Acetyl-L-citrulline => L-Citrulline. N-Acetyl-L-citrulline + H2O <=> Acetate + L-Citrulline (R09107, EC 3.5.1.16). Catalysed by acetylornithine deacetylase: YE105_C0118.
  Ammonia => L-Glutamine. ATP + L-Glutamate + Ammonia <=> ADP + Orthophosphate + L-Glutamine (R00253, EC 6.3.1.2). Catalysed by glutamine synthetase: YE105_C0031.
  L-Glutamate <=> Ammonia. L-Glutamate + NADP+ + H2O <=> 2-Oxoglutarate + Ammonia + NADPH + H+ (R00248, EC 1.4.1.4). Catalysed by glutamate dehydrogenase (NADP+): YE105_C3771.
  L-Arginine <=> L-Citrulline. L-Arginine + H2O <=> L-Citrulline + Ammonia (R00552, EC 3.5.3.6). Catalysed by arginine deiminase: YE105_C0547.
  L-Glutamine => Ammonia. L-Glutamine + H2O <=> L-Glutamate + Ammonia (R00256, EC 3.5.1.2). Catalysed by glutaminase: YE105_C3389, YE105_C3198, YE105_C2349.
  Urea => Ammonia + HCO3-. Urea + 2 H2O <=> HCO3- + 2 Ammonia (R13420, EC 3.5.1.5). Catalysed by urease subunit alpha: YE105_C3129; urease subunit beta: YE105_C3130; urease subunit gamma: YE105_C3131.
  2-Oxoglutarate => L-Glutamate. L-Alanine + 2-Oxoglutarate <=> Pyruvate + L-Glutamate (R00258, EC 2.6.1.2). Catalysed by alanine-synthesizing transaminase: YE105_C2769.
  2-Oxoglutarate => L-Glutamate. L-Aspartate + 2-Oxoglutarate <=> Oxaloacetate + L-Glutamate (R00355, EC 2.6.1.1). Catalysed by aspartate aminotransferase: YE105_C2564.

Modules complete in this genome:
  Ornithine biosynthesis, glutamate => ornithine (M00028)
  Arginine biosynthesis, ornithine => arginine (M00844)
